A KEGG organism pathway
Organism: Streptomyces violaceusniger (Prokaryotes > Bacteria > Actinomycetota > Streptomyces) (part 2 of 3)
The steps and any description are KEGG's general ones. This genome's genes are matched to them by orthology.

Further reactions
- 2-Oxoglutarate <=> L-Glutamate. L-Glutamate + NADP+ + H2O <=> 2-Oxoglutarate + Ammonia + NADPH + H+ (R00248, EC 1.4.1.13, 1.4.1.4). Catalysed by glutamate dehydrogenase (NADP+): Strvi_6204, Strvi_9062; glutamate synthase (NADPH) large chain: Strvi_7104; glutamate synthase (NADPH) small chain: Strvi_4078, Strvi_7103.
- Glycine <=> L-Serine. 5,10-Methylenetetrahydrofolate + Glycine + H2O <=> Tetrahydrofolate + L-Serine (R00945, EC 2.1.2.1). Catalysed by glycine hydroxymethyltransferase: Strvi_1671, Strvi_1818, Strvi_6097, Strvi_8628.
- D-Glycerate <=> 2-Phospho-D-glycerate. D-Glycerate + ATP <=> 2-Phospho-D-glycerate + ADP (R08572, EC 2.7.1.165). Catalysed by glycerate 2-kinase: Strvi_2494.
- 2-Phospho-D-glycerate <=> Phosphoenolpyruvate. 2-Phospho-D-glycerate <=> Phosphoenolpyruvate + H2O (R00658, EC 4.2.1.11). Catalysed by enolase 1/2/3: Strvi_8501.
- 4-Methylbenzyl alcohol <=> p-Tolualdehyde. 4-Methylbenzyl alcohol + NAD+ <=> p-Tolualdehyde + NADH + H+ (R05282, EC 1.1.1.90). Catalysed by aryl-alcohol dehydrogenase: Strvi_4823, Strvi_6582.
- 2-Methylbenzyl alcohol <=> 2-Methylbenzaldehyde. 2-Methylbenzyl alcohol + NAD+ <=> 2-Methylbenzaldehyde + NADH + H+ (R05348, EC 1.1.1.90). Catalysed by aryl-alcohol dehydrogenase: Strvi_4823, Strvi_6582.
- 3-Methylbenzyl alcohol <=> 3-Methylbenzaldehyde. 3-Methylbenzyl alcohol + NAD+ <=> 3-Methylbenzaldehyde + NADH + H+ (R05347, EC 1.1.1.90). Catalysed by aryl-alcohol dehydrogenase: Strvi_4823, Strvi_6582.
- 5,10-Methylenetetrahydromethanopterin <=> 5-Methyl-5,6,7,8-tetrahydromethanopterin. 5,10-Methylenetetrahydromethanopterin + Reduced coenzyme F420 <=> 5-Methyl-5,6,7,8-tetrahydromethanopterin + Coenzyme F420 (R04464, EC 1.5.98.2). Catalysed by 5,10-methylenetetrahydromethanopterin reductase: Strvi_3235.
- Acetate <=> Acetyl-CoA. ATP + Acetate + CoA <=> AMP + Diphosphate + Acetyl-CoA (R00235, EC 6.2.1.1). Catalysed by acetyl-CoA synthetase: Strvi_2402, Strvi_3976, Strvi_8990.
- 10-Formyltetrahydrofolate <=> 5,10-Methenyltetrahydrofolate. 5,10-Methenyltetrahydrofolate + H2O <=> 10-Formyltetrahydrofolate + H+ (R01655, EC 3.5.4.9). Catalysed by methylenetetrahydrofolate dehydrogenase (NADP+) / methenyltetrahydrofolate cyclohydrolase: Strvi_8645.
- 5,10-Methenyltetrahydrofolate <=> 5,10-Methylenetetrahydrofolate. 5,10-Methylenetetrahydrofolate + NADP+ <=> 5,10-Methenyltetrahydrofolate + NADPH (R01220, EC 1.5.1.5). Catalysed by methylenetetrahydrofolate dehydrogenase (NADP+) / methenyltetrahydrofolate cyclohydrolase: Strvi_8645.
- 5,10-Methylenetetrahydrofolate <=> 5-Methyltetrahydrofolate. 5-Methyltetrahydrofolate + NAD+ <=> 5,10-Methylenetetrahydrofolate + NADH + H+ (R07168, EC 1.5.1.54). Catalysed by methylenetetrahydrofolate reductase (NADH): Strvi_6106, Strvi_7186.
- (2R)-3-Sulfolactate <=> 3-Sulfopyruvate. (2R)-3-Sulfolactate + NAD+ <=> 3-Sulfopyruvate + NADH + H+ (R07136, EC 1.1.1.37). Catalysed by malate dehydrogenase: Strvi_8642.
- D-Galactonate <=> 2-Dehydro-3-deoxy-D-galactonate. D-Galactonate <=> 2-Dehydro-3-deoxy-D-galactonate + H2O (R03033, EC 4.2.1.6). Catalysed by galactonate dehydratase: Strvi_2241, Strvi_7553.
- Ascorbate <=> L-Ascorbate 6-phosphate. Protein N(pi)-phospho-L-histidine + Ascorbate <=> Protein histidine + L-Ascorbate 6-phosphate (R07671, EC 2.7.1.194). Catalysed by ascorbate PTS system EIIA or EIIAB component: Strvi_5120; ascorbate PTS system EIIC component: Strvi_5119.
- 3-Oxopropanoate <=> Acetyl-CoA. 3-Oxopropanoate + CoA + NAD+ <=> Acetyl-CoA + CO2 + NADH + H+ (R00705, EC 1.2.1.18, 1.2.1.27). Catalysed by malonate-semialdehyde dehydrogenase (acetylating) / methylmalonate-semialdehyde dehydrogenase: Strvi_8014.
- 3-Oxopropanoate <=> Acetyl-CoA. 3-Oxopropanoate + CoA + NADP+ <=> Acetyl-CoA + CO2 + NADPH + H+ (R00706, EC 1.2.1.18). Catalysed by malonate-semialdehyde dehydrogenase (acetylating) / methylmalonate-semialdehyde dehydrogenase: Strvi_8014.
- D-Fructose 6-phosphate <=> D-Fructose 1,6-bisphosphate. ATP + D-Fructose 6-phosphate <=> ADP + D-Fructose 1,6-bisphosphate (R00756, EC 2.7.1.11). Catalysed by ATP-dependent phosphofructokinase / diphosphate-dependent phosphofructokinase: Strvi_1724, Strvi_3557, Strvi_7203, Strvi_9086.
- Benzyl alcohol <=> Benzaldehyde. Benzyl alcohol + NAD+ <=> Benzaldehyde + NADH + H+ (R01763, EC 1.1.1.90). Catalysed by aryl-alcohol dehydrogenase: Strvi_4823, Strvi_6582.
- Thiosulfate <=> Tetrathionate. 2 Thiosulfate + Decylubiquinone <=> Tetrathionate + Decylubiquinol (R07177, EC 1.8.5.2). Catalysed by thiosulfate dehydrogenase (quinone) large subunit: Strvi_0980, Strvi_8673.
- Acetaldehyde <=> Acetate. Acetaldehyde + NAD+ + H2O <=> Acetate + NADH + H+ (R00710, EC 1.2.1.3). Catalysed by aldehyde dehydrogenase (NAD+): Strvi_5973, Strvi_6581, Strvi_7409, Strvi_8542, Strvi_8918.
- Acetate <=> Acetyl-CoA. ATP + Acetate + CoA <=> ADP + Acetyl-CoA + Orthophosphate (R00229, EC 6.2.1.13). Catalysed by acetate---CoA ligase (ADP-forming): Strvi_0978, Strvi_4898.
- Acetaldehyde <=> Acetate. Acetaldehyde + NADP+ + H2O <=> Acetate + NADPH + H+ (R00711, EC 1.2.1.-). Catalysed by aldehyde dehydrogenase: Strvi_3149.
- Glycolate <=> Glyoxylate. Glycolate + Oxygen <=> Glyoxylate + Hydrogen peroxide (R00475, EC 1.1.3.15). Catalysed by glycolate dehydrogenase FAD-linked subunit: Strvi_5456, Strvi_8279.
- Glycolate <=> Glyoxylate. Glycolate + Acceptor <=> Glyoxylate + Reduced acceptor (R00476, EC 1.1.99.14). Catalysed by glycolate dehydrogenase FAD-linked subunit: Strvi_5456, Strvi_8279.
- Succinate + 2-Hydroxy-2,4-pentadienoate <=> 2-Hydroxy-6-oxonona-2,4-diene-1,9-dioate. 2-Hydroxy-2,4-pentadienoate + Succinate <=> 2-Hydroxy-6-oxonona-2,4-diene-1,9-dioate + H2O (R02603, EC 3.7.1.14). Catalysed by 2-hydroxy-6-oxonona-2,4-dienedioate hydrolase: Strvi_4244.
- Fumarate + Acetoacetate <=> 4-Fumarylacetoacetate. Acetoacetate + Fumarate <=> 4-Fumarylacetoacetate + H2O (R01364, EC 3.7.1.2). Catalysed by fumarylacetoacetase: Strvi_0792.
- (S)-Malate <=> Glyoxylate. (S)-Malate + CoA <=> Acetyl-CoA + H2O + Glyoxylate (R00472, EC 2.3.3.9). Catalysed by malate synthase: Strvi_2413.
- Pyruvate <=> Phosphoenolpyruvate. ATP + Pyruvate <=> ADP + Phosphoenolpyruvate (R00200, EC 2.7.1.40). Catalysed by pyruvate kinase: Strvi_1721, Strvi_7086.
- Phosphoenolpyruvate <=> Enolpyruvoyl-2-diphospho-5'-guanosine. Phosphoenolpyruvate + GTP <=> Enolpyruvoyl-2-diphospho-5'-guanosine + Diphosphate (R12646, EC 2.7.7.105). Catalysed by 2-phospho-L-lactate/phosphoenolpyruvate guanylyltransferase: Strvi_1908.
- Enolpyruvoyl-2-diphospho-5'-guanosine + 7,8-Didemethyl-8-hydroxy-5-deazariboflavin <=> Dehydro coenzyme F420-0. Enolpyruvoyl-2-diphospho-5'-guanosine + 7,8-Didemethyl-8-hydroxy-5-deazariboflavin <=> GMP + Dehydro coenzyme F420-0 (R12648, EC 2.7.8.28). Catalysed by LPPG:FO 2-phospho-L-lactate transferase: Strvi_8422.
- Dehydro coenzyme F420-0 <=> Coenzyme F420-0. Coenzyme F420-0 + FMN <=> Dehydro coenzyme F420-0 + Reduced FMN (R12720, EC 1.3.8.17). Catalysed by dehydro coenzyme F420 reductase / coenzyme F420-0:L-glutamate ligase / coenzyme F420-1:gamma-L-glutamate ligase: Strvi_8423.
- Pyruvate <=> Acetyl-CoA. Pyruvate + CoA + NAD+ <=> Acetyl-CoA + CO2 + NADH + H+ (R00209, EC 1.2.1.104). Catalysed by pyruvate dehydrogenase E1 component: Strvi_4019, Strvi_7260, Strvi_7525; dihydrolipoyl dehydrogenase: Strvi_4075, Strvi_7257; pyruvate dehydrogenase E2 component (dihydrolipoyllysine-residue acetyltransferase): Strvi_7258.
- Pyruvate + Succinate semialdehyde <=> 2,4-Dihydroxyhept-2-enedioate. Succinate semialdehyde + Pyruvate <=> 2,4-Dihydroxyhept-2-enedioate (R01647, EC 4.1.2.52). Catalysed by 4-hydroxy-2-oxoheptanedioate aldolase: Strvi_3683.
- Succinate semialdehyde <=> Succinate. Succinate semialdehyde + NAD+ + H2O <=> Succinate + NADH + H+ (R00713, EC 1.2.1.16). Catalysed by succinate-semialdehyde dehydrogenase / glutarate-semialdehyde dehydrogenase: Strvi_4065, Strvi_4316, Strvi_4576, Strvi_8681.
- Succinate semialdehyde <=> Succinate. Succinate semialdehyde + NADP+ + H2O <=> Succinate + NADPH + H+ (R00714, EC 1.2.1.16, 1.2.1.79). Catalysed by succinate-semialdehyde dehydrogenase / glutarate-semialdehyde dehydrogenase: Strvi_4065, Strvi_4316, Strvi_4576, Strvi_8681.
- (S)-3-Hydroxybutanoyl-CoA <=> Acetoacetyl-CoA. (S)-3-Hydroxybutanoyl-CoA + NADP+ <=> Acetoacetyl-CoA + NADPH + H+ (R01976, EC 1.1.1.157). Catalysed by 3-hydroxybutyryl-CoA dehydrogenase: Strvi_0295, Strvi_1690, Strvi_2505, Strvi_2932, Strvi_3791, Strvi_4412, Strvi_6280.
- 3-Methyl-cis,cis-hexadienedioate <=> 3-Methylmuconolactone (R09229, EC 5.5.1.1). Catalysed by muconate cycloisomerase: Strvi_5164.
- Oxaloacetate <=> Phosphoenolpyruvate. GTP + Oxaloacetate <=> GDP + Phosphoenolpyruvate + CO2 (R00431, EC 4.1.1.32). Catalysed by phosphoenolpyruvate carboxykinase (GTP): Strvi_1283.
- Oxaloacetate <=> Phosphoenolpyruvate. ITP + Oxaloacetate <=> IDP + Phosphoenolpyruvate + CO2 (R00726, EC 4.1.1.32). Catalysed by phosphoenolpyruvate carboxykinase (GTP): Strvi_1283.
- Adipate semialdehyde <=> Adipate. Adipate semialdehyde + NADP+ + H2O <=> Adipate + NADPH + H+ (R05099, EC 1.2.1.4). Catalysed by NADP-dependent aldehyde dehydrogenase: Strvi_6068, Strvi_6961.
- L-Glutamate <=> L-Glutamine. 2 L-Glutamate + NADP+ <=> L-Glutamine + 2-Oxoglutarate + NADPH + H+ (R00114, EC 1.4.1.13). Catalysed by glutamate synthase (NADPH) large chain: Strvi_7104; glutamate synthase (NADPH) small chain: Strvi_4078, Strvi_7103.
- L-Glutamate <=> 2-Oxoglutarate. L-Glutamate + NAD+ + H2O <=> 2-Oxoglutarate + Ammonia + NADH + H+ (R00243, EC 1.4.1.2). Catalysed by glutamate dehydrogenase: Strvi_8390.
- 2-Oxoglutarate <=> Succinyl-CoA. 2-Oxoglutarate + CoA + NAD+ <=> Succinyl-CoA + CO2 + NADH + H+ (R08549, EC 1.2.1.105). Catalysed by dihydrolipoyl dehydrogenase: Strvi_4075, Strvi_7257; multifunctional 2-oxoglutarate metabolism enzyme: Strvi_1610.
- L-Glutamate <=> 4-Aminobutanoate. L-Glutamate <=> 4-Aminobutanoate + CO2 (R00261, EC 4.1.1.15). Catalysed by glutamate decarboxylase: Strvi_8912.
- 4-Aminobutanoate <=> Succinate semialdehyde. 4-Aminobutanoate + 2-Oxoglutarate <=> Succinate semialdehyde + L-Glutamate (R01648, EC 2.6.1.19). Catalysed by 4-aminobutyrate aminotransferase: Strvi_2477, Strvi_4064; 4-aminobutyrate aminotransferase / (S)-3-amino-2-methylpropionate transaminase / 5-aminovalerate transaminase: Strvi_2009.
- L-Glutamate <=> L-Glutamyl-tRNA(Glu). tRNA(Glu) + L-Glutamate + ATP <=> L-Glutamyl-tRNA(Glu) + Diphosphate + AMP (R05578, EC 6.1.1.17). Catalysed by glutamyl-tRNA synthetase: Strvi_1900.
- L-Glutamyl-tRNA(Glu) <=> (S)-4-Amino-5-oxopentanoate. L-Glutamyl-tRNA(Glu) + NADPH + H+ <=> (S)-4-Amino-5-oxopentanoate + tRNA(Glu) + NADP+ (R04109, EC 1.2.1.70). Catalysed by glutamyl-tRNA reductase: Strvi_0704.
- (S)-4-Amino-5-oxopentanoate <=> 5-Aminolevulinate. 5-Aminolevulinate <=> (S)-4-Amino-5-oxopentanoate (R02272, EC 5.4.3.8). Catalysed by glutamate-1-semialdehyde 2,1-aminomutase: Strvi_0737, Strvi_5618.
- 5-Aminolevulinate <=> Porphobilinogen. 2 5-Aminolevulinate <=> Porphobilinogen + 2 H2O (R00036, EC 4.2.1.24). Catalysed by porphobilinogen synthase: Strvi_0707.
- Porphobilinogen <=> Hydroxymethylbilane. 4 Porphobilinogen + H2O <=> Hydroxymethylbilane + 4 Ammonia (R00084, EC 2.5.1.61). Catalysed by hydroxymethylbilane synthase: Strvi_0705, Strvi_2485.
- Hydroxymethylbilane <=> Uroporphyrinogen III. Hydroxymethylbilane <=> Uroporphyrinogen III + H2O (R03165, EC 4.2.1.75). Catalysed by uroporphyrinogen-III synthase: Strvi_8317; uroporphyrinogen III methyltransferase / synthase: Strvi_0706.
- Uroporphyrinogen III <=> Precorrin 2. 2 S-Adenosyl-L-methionine + Uroporphyrinogen III <=> 2 S-Adenosyl-L-homocysteine + Precorrin 2 (R03194, EC 2.1.1.107). Catalysed by uroporphyrin-III C-methyltransferase / precorrin-2 dehydrogenase / sirohydrochlorin ferrochelatase: Strvi_2979; uroporphyrinogen III methyltransferase / synthase: Strvi_0706.
- Precorrin 2 <=> Sirohydrochlorin. Precorrin 2 + NAD+ <=> Sirohydrochlorin + NADH + H+ (R03947, EC 1.3.1.76). Catalysed by uroporphyrin-III C-methyltransferase / precorrin-2 dehydrogenase / sirohydrochlorin ferrochelatase: Strvi_2979.
- 3-Phospho-D-glycerate <=> 3-Phosphonooxypyruvate. 3-Phospho-D-glycerate + NAD+ <=> 3-Phosphonooxypyruvate + NADH + H+ (R01513, EC 1.1.1.95). Catalysed by D-3-phosphoglycerate dehydrogenase / 2-oxoglutarate reductase: Strvi_1867, Strvi_6132.
- D-Fructose 6-phosphate <=> D-Fructose 1,6-bisphosphate. Diphosphate + D-Fructose 6-phosphate <=> Orthophosphate + D-Fructose 1,6-bisphosphate (R00764, EC 2.7.1.90). Catalysed by ATP-dependent phosphofructokinase / diphosphate-dependent phosphofructokinase: Strvi_1724, Strvi_3557, Strvi_7203, Strvi_9086.
- D-Ribose 5-phosphate <=> 5-Phospho-alpha-D-ribose 1-diphosphate. ATP + D-Ribose 5-phosphate <=> AMP + 5-Phospho-alpha-D-ribose 1-diphosphate (R01049, EC 2.7.6.1). Catalysed by ribose-phosphate pyrophosphokinase: Strvi_1168.
- Hydrogen sulfide + O-Acetyl-L-serine <=> Acetate + L-Cysteine. O-Acetyl-L-serine + Hydrogen sulfide <=> L-Cysteine + Acetate (R00897, EC 2.5.1.47). Catalysed by cysteine synthase: Strvi_5803.
- L-Serine <=> 5,10-Methylenetetrahydromethanopterin. L-Serine + 5,6,7,8-Tetrahydromethanopterin <=> 5,10-Methylenetetrahydromethanopterin + Glycine + H2O (R09099, EC 2.1.2.1). Catalysed by glycine hydroxymethyltransferase: Strvi_1671, Strvi_1818, Strvi_6097, Strvi_8628.
- 2-Phospho-D-glycerate <=> 3-Phospho-D-glycerate (R01518, EC 5.4.2.11). Catalysed by 2,3-bisphosphoglycerate-dependent phosphoglycerate mutase: Strvi_8844; 2,3-bisphosphoglycerate-dependent phosphoglycerate mutase: Strvi_2692.
- alpha-D-Glucose 6-phosphate <=> beta-D-Fructose 6-phosphate (R02740, EC 5.3.1.9). Catalysed by glucose-6-phosphate isomerase: Strvi_7028.
- Homogentisate <=> 4-Maleylacetoacetate. Homogentisate + Oxygen <=> 4-Maleylacetoacetate (R02519, EC 1.13.11.5). Catalysed by homogentisate 1,2-dioxygenase: Strvi_6750.
- Maleylpyruvate <=> 3-Fumarylpyruvate (R03868, EC 5.2.1.4). Catalysed by maleylpyruvate isomerase: Strvi_7044.
- 4-Hydroxybenzoate <=> Phenol. 4-Hydroxybenzoate <=> Phenol + CO2 (R01238, EC 4.1.1.61). Catalysed by vanillate/4-hydroxybenzoate decarboxylase subunit C: Strvi_5032; flavin prenyltransferase: Strvi_0747, Strvi_5031; vanillate/4-hydroxybenzoate decarboxylase subunit D: Strvi_5033.
- 3,4-Dihydroxybenzoate <=> 3-Carboxy-cis,cis-muconate. 3,4-Dihydroxybenzoate + Oxygen <=> 3-Carboxy-cis,cis-muconate (R01631, EC 1.13.11.3). Catalysed by protocatechuate 3,4-dioxygenase, alpha subunit: Strvi_7687; protocatechuate 3,4-dioxygenase, beta subunit: Strvi_7686.
- Formate <=> CO2. Formate + NAD+ <=> H+ + CO2 + NADH (R00519, EC 1.17.1.9). Catalysed by formate dehydrogenase: Strvi_5859; formate dehydrogenase major subunit: Strvi_4043; formate dehydrogenase iron-sulfur subunit: Strvi_4042; formate dehydrogenase subunit gamma: Strvi_6723.
- 4-Hydroxybenzoate <=> 3,4-Dihydroxybenzoate. 4-Hydroxybenzoate + Oxygen + NADPH + H+ <=> 3,4-Dihydroxybenzoate + NADP+ + H2O (R01298, EC 1.14.13.2). Catalysed by p-hydroxybenzoate 3-monooxygenase: Strvi_0432, Strvi_2305.
- Formaldehyde <=> Formate. Formaldehyde + NAD+ + H2O <=> Formate + NADH + H+ (R00604, EC 1.2.1.46). Catalysed by glutathione-independent formaldehyde dehydrogenase: Strvi_3425, Strvi_3648.
- S-(Hydroxymethyl)glutathione <=> S-Formylglutathione. S-(Hydroxymethyl)glutathione + NAD+ <=> S-Formylglutathione + NADH + H+ (R06983, EC 1.1.1.284). Catalysed by S-(hydroxymethyl)glutathione dehydrogenase / alcohol dehydrogenase: Strvi_4559, Strvi_7392.
- Formaldehyde <=> 5,10-Methylenetetrahydromethanopterin. 5,6,7,8-Tetrahydromethanopterin + Formaldehyde <=> 5,10-Methylenetetrahydromethanopterin + H2O (R08058, EC 4.2.1.147). Catalysed by 5,6,7,8-tetrahydromethanopterin hydro-lyase: Strvi_4314.
- D-Gluconic acid <=> 6-Phospho-D-gluconate. ATP + D-Gluconic acid <=> ADP + 6-Phospho-D-gluconate (R01737, EC 2.7.1.12). Catalysed by gluconokinase: Strvi_8591.
- L-Aspartate 4-semialdehyde <=> (2S,4S)-4-Hydroxy-2,3,4,5-tetrahydrodipicolinate. L-Aspartate 4-semialdehyde + Pyruvate <=> (2S,4S)-4-Hydroxy-2,3,4,5-tetrahydrodipicolinate + H2O (R10147, EC 4.3.3.7). Catalysed by 4-hydroxy-tetrahydrodipicolinate synthase: Strvi_2078, Strvi_2821, Strvi_4453, Strvi_6975.
- L-2,4-Diaminobutanoate <=> 1,3-Diaminopropane. L-2,4-Diaminobutanoate <=> 1,3-Diaminopropane + CO2 (R07650, EC 4.1.1.86). Catalysed by L-2,4-diaminobutyrate decarboxylase: Strvi_1069, Strvi_7090.
- Ectoine <=> 5-Hydroxyectoine. Ectoine + 2-Oxoglutarate + Oxygen <=> 5-Hydroxyectoine + Succinate + CO2 (R08050, EC 1.14.11.55). Catalysed by ectoine hydroxylase: Strvi_6959.
- 3-Hydroxypimeloyl-CoA <=> 3-Oxopimeloyl-CoA. 3-Hydroxypimeloyl-CoA + NAD+ <=> 3-Oxopimeloyl-CoA + NADH + H+ (R05305, EC 1.1.1.35). Catalysed by 3-hydroxyacyl-CoA dehydrogenase / enoyl-CoA hydratase / 3-hydroxybutyryl-CoA epimerase: Strvi_2826.
- 3-Oxopimeloyl-CoA <=> Glutaryl-CoA. 3-Oxopimeloyl-CoA + CoA <=> Glutaryl-CoA + Acetyl-CoA (R05586, EC 2.3.1.16). Catalysed by acetyl-CoA acyltransferase: Strvi_2296.
- Xanthine <=> Urate. Xanthine + NAD+ + H2O <=> Urate + NADH + H+ (R02103, EC 1.17.1.4). Catalysed by xanthine dehydrogenase YagR molybdenum-binding subunit: Strvi_3995, Strvi_4184, Strvi_4988, Strvi_5092, Strvi_6715; xanthine dehydrogenase YagS FAD-binding subunit: Strvi_3996, Strvi_4185, Strvi_4987, Strvi_5093, Strvi_6714; xanthine dehydrogenase YagT iron-sulfur-binding subunit: Strvi_3997, Strvi_4186, Strvi_4354, Strvi_4986, Strvi_5094, Strvi_6713.
- Urate <=> 5-Hydroxyisourate. Urate + Oxygen + H2O <=> 5-Hydroxyisourate + Hydrogen peroxide (R02106, EC 1.7.3.3). Catalysed by urate oxidase: Strvi_2410.
- 5-Hydroxyisourate <=> 5-Hydroxy-2-oxo-4-ureido-2,5-dihydro-1H-imidazole-5-carboxylate. 5-Hydroxyisourate + H2O <=> 5-Hydroxy-2-oxo-4-ureido-2,5-dihydro-1H-imidazole-5-carboxylate (R06601, EC 3.5.2.17). Catalysed by 5-hydroxyisourate hydrolase: Strvi_2409.
- 5-Hydroxy-2-oxo-4-ureido-2,5-dihydro-1H-imidazole-5-carboxylate <=> (S)-Allantoin. 5-Hydroxy-2-oxo-4-ureido-2,5-dihydro-1H-imidazole-5-carboxylate <=> (S)-Allantoin + CO2 (R06604, EC 4.1.1.97). Catalysed by 2-oxo-4-hydroxy-4-carboxy-5-ureidoimidazoline decarboxylase: Strvi_2408, Strvi_8614.
- (S)-Allantoin <=> Allantoate. (S)-Allantoin + H2O <=> Allantoate (R02425, EC 3.5.2.5). Catalysed by allantoinase: Strvi_2417, Strvi_4841.
- Allantoate <=> (S)-Ureidoglycolate + Urea. Allantoate + H2O <=> (S)-Ureidoglycolate + Urea (R02422, EC 3.5.3.4). Catalysed by allantoicase: Strvi_2418.
- Urea <=> HCO3- + Ammonia. Urea + 2 H2O <=> HCO3- + 2 Ammonia (R13420, EC 3.5.1.5). Catalysed by urease subunit alpha: Strvi_3544; urease subunit beta: Strvi_3543; urease subunit gamma: Strvi_3542.
- Ammonia <=> L-Glutamine. ATP + L-Glutamate + Ammonia <=> ADP + Orthophosphate + L-Glutamine (R00253, EC 6.3.1.2). Catalysed by glutamine synthetase: Strvi_2893, Strvi_3732, Strvi_5941, Strvi_7274, Strvi_7324.
- 1,3,7-Trimethyluric acid <=> 3,6,8-Trimethylallantoin. 1,3,7-Trimethyluric acid + Oxygen + 2 H2O <=> 3,6,8-Trimethylallantoin + CO2 + Hydrogen peroxide (R07981, EC 1.7.3.3). Catalysed by urate oxidase: Strvi_2410.
- Acrylic acid <=> Propenoyl-CoA. Acetyl-CoA + Acrylic acid <=> Acetate + Propenoyl-CoA (R05509, EC 2.8.3.12). Catalysed by glutaconate CoA-transferase, subunit A: Strvi_7683; glutaconate CoA-transferase, subunit B: Strvi_7684.
- Acrylic acid <=> Acrylamide. Acrylic acid + Ammonia <=> Acrylamide + H2O (R05551, EC 3.5.1.4). Catalysed by amidase: Strvi_3253, Strvi_6178, Strvi_6244, Strvi_8603, Strvi_9067, Strvi_9243.
- Acrylamide <=> Acrylonitrile. Acrylamide <=> Acrylonitrile + H2O (R05379, EC 4.2.1.84). Catalysed by nitrile hydratase subunit alpha: Strvi_5572; nitrile hydratase subunit beta: Strvi_5573.
- O-Succinyl-L-homoserine + Hydrogen sulfide <=> L-Homocysteine + Succinate (R01288, EC 2.5.1.48). Catalysed by cystathionine gamma-synthase: Strvi_1258.
- Anthranilate <=> Anthraniloyl-CoA. ATP + Anthranilate + CoA <=> AMP + Diphosphate + Anthraniloyl-CoA (R00982, EC 6.2.1.32). Catalysed by 2-aminobenzoate-CoA ligase: Strvi_6040.
- Anthraniloyl-CoA <=> 2-Amino-5-oxocyclohex-1-enecarbonyl-CoA. Anthraniloyl-CoA + Oxygen + 2 NADH + 2 H+ <=> 2-Amino-5-oxocyclohex-1-enecarbonyl-CoA + H2O + 2 NAD+ (R03998, EC 1.14.13.40). Catalysed by anthraniloyl-CoA monooxygenase: Strvi_6041.
- Anthraniloyl-CoA <=> 2-Amino-5-oxocyclohex-1-enecarbonyl-CoA. Anthraniloyl-CoA + Oxygen + 2 NADPH + 2 H+ <=> 2-Amino-5-oxocyclohex-1-enecarbonyl-CoA + H2O + 2 NADP+ (R03999, EC 1.14.13.40). Catalysed by anthraniloyl-CoA monooxygenase: Strvi_6041.
- Thiosulfate <=> Sulfite. Thiosulfate + Cyanide ion <=> Sulfite + Thiocyanate (R01931, EC 2.8.1.1). Catalysed by thiosulfate/3-mercaptopyruvate sulfurtransferase: Strvi_0635, Strvi_2167.
- Parapyruvate <=> Pyruvate. Parapyruvate <=> 2 Pyruvate (R00008, EC 4.1.3.17). Catalysed by 4-hydroxy-4-methyl-2-oxoglutarate aldolase: Strvi_5289.
- D-Glucose 1-phosphate <=> UDP-glucose. UTP + D-Glucose 1-phosphate <=> Diphosphate + UDP-glucose (R00289, EC 2.7.7.9). Catalysed by UTP--glucose-1-phosphate uridylyltransferase: Strvi_1101.
- UDP-glucose <=> UDP-glucuronate. UDP-glucose + H2O + 2 NAD+ <=> UDP-glucuronate + 2 NADH + 2 H+ (R00286, EC 1.1.1.22). Catalysed by UDPglucose 6-dehydrogenase: Strvi_5504, Strvi_8436.
- 4-Carboxy-4-hydroxy-2-oxoadipate <=> Pyruvate + Oxaloacetate. 4-Carboxy-4-hydroxy-2-oxoadipate <=> Oxaloacetate + Pyruvate (R00350, EC 4.1.3.17). Catalysed by 4-hydroxy-4-methyl-2-oxoglutarate aldolase: Strvi_5289.
- O-Phospho-L-serine <=> L-Serine. O-Phospho-L-serine + H2O <=> L-Serine + Orthophosphate (R00582, EC 3.1.3.3). Catalysed by phosphoserine phosphatase: Strvi_6890, Strvi_9194.
- Ethanol <=> Acetaldehyde. Ethanol + NADP+ <=> Acetaldehyde + NADPH + H+ (R00746, EC 1.1.1.2). Catalysed by alcohol/geraniol dehydrogenase (NADP+): Strvi_8773; alcohol dehydrogenase (NADP+): Strvi_8278.
- Ethanol <=> Acetaldehyde. Ethanol + NAD+ <=> Acetaldehyde + NADH + H+ (R00754, EC 1.1.1.1). Catalysed by alcohol dehydrogenase: Strvi_4446; S-(hydroxymethyl)glutathione dehydrogenase / alcohol dehydrogenase: Strvi_4559, Strvi_7392; alcohol dehydrogenase, propanol-preferring: Strvi_3326, Strvi_4394, Strvi_7974.
- D-Fructose 1-phosphate <=> Glycerone phosphate. D-Fructose 1-phosphate <=> Glycerone phosphate + D-Glyceraldehyde (R02568, EC 4.1.2.13). Catalysed by fructose-bisphosphate aldolase, class II: Strvi_0498, Strvi_3856, Strvi_6604.
- alpha-D-Glucose <=> beta-D-Glucose (R01602, EC 5.1.3.3). Catalysed by aldose 1-epimerase: Strvi_0496, Strvi_7559.
- beta-D-Glucose <=> D-Glucono-1,5-lactone. beta-D-Glucose + NAD+ <=> D-Glucono-1,5-lactone + NADH + H+ (R01520, EC 1.1.1.47). Catalysed by glucose 1-dehydrogenase: Strvi_2243, Strvi_3883.
- beta-D-Glucose <=> D-Glucono-1,5-lactone. beta-D-Glucose + NADP+ <=> D-Glucono-1,5-lactone + NADPH + H+ (R01521, EC 1.1.1.47). Catalysed by glucose 1-dehydrogenase: Strvi_2243, Strvi_3883.
- beta-D-Glucose <=> beta-D-Glucose 6-phosphate. ATP + beta-D-Glucose <=> ADP + beta-D-Glucose 6-phosphate (R01600, EC 2.7.1.2). Catalysed by glucokinase: Strvi_2445, Strvi_5825, Strvi_7210, Strvi_8763.
- beta-D-Glucose <=> beta-D-Glucose 6-phosphate. Polyphosphate + beta-D-Glucose <=> Polyphosphate + beta-D-Glucose 6-phosphate (R02187, EC 2.7.1.63). Catalysed by polyphosphate glucokinase: Strvi_1368.
- alpha-D-Glucose <=> alpha-D-Glucose 6-phosphate. ATP + alpha-D-Glucose <=> ADP + alpha-D-Glucose 6-phosphate (R01786, EC 2.7.1.2). Catalysed by glucokinase: Strvi_2445, Strvi_5825, Strvi_7210, Strvi_8763.
- alpha-D-Glucose <=> alpha-D-Glucose 6-phosphate. Polyphosphate + alpha-D-Glucose <=> Polyphosphate + alpha-D-Glucose 6-phosphate (R02189, EC 2.7.1.63). Catalysed by polyphosphate glucokinase: Strvi_1368.
- Butanal <=> Butanoyl-CoA. Butanal + CoA + NAD+ <=> Butanoyl-CoA + NADH + H+ (R01172, EC 1.2.1.10). Catalysed by acetaldehyde dehydrogenase: Strvi_3231.
- Butanoyl-CoA <=> Crotonoyl-CoA. Butanoyl-CoA + NADP+ <=> Crotonoyl-CoA + NADPH + H+ (R09738, EC 1.3.1.86). Catalysed by crotonyl-CoA reductase: Strvi_2501, Strvi_3810.
- myo-Inositol <=> 2,4,6/3,5-Pentahydroxycyclohexanone. myo-Inositol + NAD+ <=> 2,4,6/3,5-Pentahydroxycyclohexanone + NADH + H+ (R01183, EC 1.1.1.18). Catalysed by myo-inositol 2-dehydrogenase / D-chiro-inositol 1-dehydrogenase: Strvi_4189, Strvi_4975, Strvi_5316, Strvi_8023.
- 2,4,6/3,5-Pentahydroxycyclohexanone <=> 3D-3,5/4-Trihydroxycyclohexane-1,2-dione. 2,4,6/3,5-Pentahydroxycyclohexanone <=> 3D-3,5/4-Trihydroxycyclohexane-1,2-dione + H2O (R02782, EC 4.2.1.44). Catalysed by inosose dehydratase: Strvi_4235, Strvi_8022.
- 3D-3,5/4-Trihydroxycyclohexane-1,2-dione <=> 5-Deoxy-D-glucuronate. 3D-3,5/4-Trihydroxycyclohexane-1,2-dione + H2O <=> 5-Deoxy-D-glucuronate (R08603, EC 3.7.1.22). Catalysed by 3D-(3,5/4)-trihydroxycyclohexane-1,2-dione acylhydrolase (decyclizing): Strvi_8015.
- 5-Deoxy-D-glucuronate <=> 2-Deoxy-5-keto-D-gluconic acid (R08503, EC 5.3.1.30). Catalysed by 5-deoxy-glucuronate isomerase: Strvi_8016.
- 2-Deoxy-5-keto-D-gluconic acid <=> 2-Deoxy-5-keto-D-gluconic acid 6-phosphate. 2-Deoxy-5-keto-D-gluconic acid + ATP <=> 2-Deoxy-5-keto-D-gluconic acid 6-phosphate + ADP (R05661, EC 2.7.1.92). Catalysed by 5-dehydro-2-deoxygluconokinase: Strvi_8018.
- Benzoyl phosphate <=> Benzoate. Benzoyl phosphate + H2O <=> Benzoate + Orthophosphate (R01421, EC 3.6.1.7). Catalysed by acylphosphatase: Strvi_1928.
- Cholesterol <=> Cholest-4-en-3-one. Cholesterol + Oxygen <=> Cholest-4-en-3-one + Hydrogen peroxide (R01459, EC 1.1.3.6). Catalysed by cholesterol oxidase: Strvi_5148, Strvi_8680.

The pathway described above: Microbial metabolism in diverse environments - Streptomyces violaceusniger
KEGG pathway svl01120
